One subsystem of MCF7_ecModel_deletions_AcCoA (SysBioChalmers/EnzymeConstrained_humanModels), a genome-scale metabolic model of Homo sapiens: 117 reactions and 5 genes.

1. (arm)
   AMP + lauroyl-CoA + PPi → pmet_HMR_0188  (cytosol)
   Genes: ACSL3 or SLC27A2 or ACSL1

2. (arm)
   AMP + PPi + tridecanoyl-CoA → pmet_HMR_0192  (cytosol)
   Genes: ACSL3 or SLC27A2 or ACSL1

3. (arm)
   AMP + myristoyl-CoA + PPi → pmet_HMR_0196  (cytosol)
   Genes: ACSL3 or SLC27A2 or ACSL1

4. (arm)
   (9E)-tetradecenoic acid + ATP + CoA → pmet_HMR_0200  (cytosol)
   Genes: ACSL3 or SLC27A2 or ACSL1

5. (arm)
   (7Z)-tetradecenoic acid + ATP + CoA → pmet_HMR_0204  (cytosol)
   Genes: ACSL3 or SLC27A2 or ACSL1

6. (arm)
   5-tetradecenoyl-CoA + AMP + PPi → pmet_HMR_0209  (cytosol)
   Genes: ACSL3 or SLC27A2 or ACSL1

7. (arm)
   AMP + pentadecanoyl-CoA + PPi → pmet_HMR_0213  (cytosol)
   Genes: ACSL3 or SLC27A2 or ACSL1

8. (arm)
   AMP + palmitoyl-CoA + PPi → pmet_HMR_0217  (cytosol)
   Genes: ACSL3 or SLC27A2 or ACSL1

9. (arm)
   AMP + palmitoleoyl-CoA + PPi → pmet_HMR_0226  (cytosol)
   Genes: ACSL3 or SLC27A2 or ACSL1

10. (arm)
   7-hexadecenoyl-CoA + AMP + PPi → pmet_HMR_0233  (cytosol)
   Genes: ACSL3 or SLC27A2 or ACSL1

11. (arm)
   AMP + heptadecanoyl-CoA + PPi → pmet_HMR_0237  (cytosol)
   Genes: ACSL3 or SLC27A2 or ACSL1

12. (arm)
   (10Z)-heptadecenoic acid + ATP + CoA → pmet_HMR_0241  (cytosol)
   Genes: ACSL3 or SLC27A2 or ACSL1

13. (arm)
   9-heptadecenoyl-CoA + AMP + PPi → pmet_HMR_0245  (cytosol)
   Genes: ACSL3 or SLC27A2 or ACSL1

14. (arm)
   AMP + PPi + stearoyl-CoA → pmet_HMR_0249  (cytosol)
   Genes: ACOT2 or ACSL3 or SLC27A2 or ACSL1 or ACOT4

15. (arm)
   (13Z)-octadecenoic acid + ATP + CoA → pmet_HMR_0255  (cytosol)
   Genes: ACSL3 or SLC27A2 or ACSL1

16. (arm)
   AMP + cis-vaccenoyl-CoA + PPi → pmet_HMR_0259  (cytosol)
   Genes: ACSL3 or SLC27A2 or ACSL1

17. (arm)
   ATP + CoA + oleate → pmet_HMR_0263  (cytosol)
   Genes: ACSL3 or SLC27A2 or ACSL1

18. (arm)
   (9E)-octadecenoyl-CoA + AMP + PPi → pmet_HMR_0267  (cytosol)
   Genes: ACSL3 or SLC27A2 or ACSL1

19. (arm)
   (13Z)-octadecenoyl-CoA + AMP + PPi → pmet_HMR_0271  (cytosol)
   Genes: ACSL3 or SLC27A2 or ACSL1

20. (arm)
   (6Z,9Z)-octadecadienoic acid + ATP + CoA → pmet_HMR_0275  (cytosol)
   Genes: ACSL3 or SLC27A2 or ACSL1

21. (arm)
   AMP + nonadecanoyl-CoA + PPi → pmet_HMR_0279  (cytosol)
   Genes: ACSL3 or SLC27A2 or ACSL1

22. (arm)
   AMP + eicosanoyl-CoA + PPi → pmet_HMR_0283  (cytosol)
   Genes: ACSL3 or SLC27A2 or ACSL1

23. (arm)
   (13Z)-eicosenoic acid + ATP + CoA → pmet_HMR_0289  (cytosol)
   Genes: ACSL3 or SLC27A2 or ACSL1

24. (arm)
   (11Z)-eicosenoyl-CoA + AMP + PPi → pmet_HMR_0293  (cytosol)
   Genes: ACSL3 or SLC27A2 or ACSL1

25. (arm)
   9-eicosenoic acid + ATP + CoA → pmet_HMR_0297  (cytosol)
   Genes: ACSL3 or SLC27A2 or ACSL1

26. (arm)
   (8Z,11Z)-eicosadienoyl-CoA + AMP + PPi → pmet_HMR_0301  (cytosol)
   Genes: ACSL3 or SLC27A2 or ACSL1

27. (arm)
   (5Z,8Z,11Z)-eicosatrienoyl-CoA + AMP + PPi → pmet_HMR_0305  (cytosol)
   Genes: ACSL3 or SLC27A2 or ACSL1

28. (arm)
   AMP + heneicosanoyl-CoA + PPi → pmet_HMR_0309  (cytosol)
   Genes: ACSL3 or SLC27A2 or ACSL1

29. (arm)
   AMP + docosanoyl-CoA + PPi → pmet_HMR_0313  (cytosol)
   Genes: ACSL3 or SLC27A2 or ACSL1

30. (arm)
   (13Z)-docosenoyl-CoA + AMP + PPi → pmet_HMR_0319  (cytosol)
   Genes: ACSL3 or SLC27A2 or ACSL1

31. (arm)
   (11Z)-docosenoyl-CoA + AMP + PPi → pmet_HMR_0323  (cytosol)
   Genes: ACSL3 or SLC27A2 or ACSL1

32. (arm)
   AMP + PPi + tricosanoyl-CoA → pmet_HMR_0327  (cytosol)
   Genes: ACSL3 or SLC27A2 or ACSL1

33. (arm)
   AMP + PPi + tetracosanoyl-CoA → pmet_HMR_0331  (cytosol)
   Genes: ACSL3 or SLC27A2 or ACSL1

34. (arm)
   (15Z)-tetracosenoyl-CoA + AMP + PPi → pmet_HMR_0337  (cytosol)
   Genes: ACSL3 or SLC27A2 or ACSL1

35. (arm)
   AMP + hexacosanoyl-CoA + PPi → pmet_HMR_0341  (cytosol)
   Genes: ACSL3 or SLC27A2 or ACSL1

36. (arm)
   AMP + hexacosenoyl-CoA + PPi → pmet_HMR_0345  (cytosol)
   Genes: ACSL3 or SLC27A2 or ACSL1

37. (arm)
   AMP + linolenoyl-CoA + PPi → pmet_HMR_0349  (cytosol)
   Genes: ACSL3 or SLC27A2 or ACSL1

38. (arm)
   (6Z,9Z,12Z,15Z)-octadecatetraenoyl-CoA + AMP + PPi → pmet_HMR_0353  (cytosol)
   Genes: ACSL3 or SLC27A2 or ACSL1

39. (arm)
   (8Z,11Z,14Z,17Z)-eicosatetraenoyl-CoA + AMP + PPi → pmet_HMR_0357  (cytosol)
   Genes: ACSL3 or SLC27A2 or ACSL1

40. (arm)
   (5Z,8Z,11Z,14Z,17Z)-eicosapentaenoyl-CoA + AMP + PPi → pmet_HMR_0361  (cytosol)
   Genes: ACSL3 or SLC27A2 or ACSL1

41. (arm)
   (7Z,10Z,13Z,16Z,19Z)-docosapentaenoyl-CoA + AMP + PPi → pmet_HMR_0365  (cytosol)
   Genes: ACSL3 or SLC27A2 or ACSL1

42. (arm)
   (9Z,12Z,15Z,18Z,21Z)-TPA + ATP + CoA → pmet_HMR_0369  (cytosol)
   Genes: ACSL3 or SLC27A2 or ACSL1

43. (arm)
   (6Z,9Z,12Z,15Z,18Z,21Z)-THA + ATP + CoA → pmet_HMR_0373  (cytosol)
   Genes: ACSL3 or SLC27A2 or ACSL1

44. (arm)
   (4Z,7Z,10Z,13Z,16Z,19Z)-docosahexaenoyl-CoA + AMP + PPi → pmet_HMR_0377  (cytosol)
   Genes: ACSL3 or SLC27A2 or ACSL1

45. (arm)
   (11Z,14Z,17Z)-eicosatrienoic acid + ATP + CoA → pmet_HMR_0381  (cytosol)
   Genes: ACSL3 or SLC27A2 or ACSL1

46. (arm)
   13,16,19-docosatrienoic acid + ATP + CoA → pmet_HMR_0385  (cytosol)
   Genes: ACSL3 or SLC27A2 or ACSL1

47. (arm)
   10,13,16,19-docosatetraenoic acid + ATP + CoA → pmet_HMR_0389  (cytosol)
   Genes: ACSL3 or SLC27A2 or ACSL1

48. (arm)
   12,15,18,21-tetracosatetraenoic acid + ATP + CoA → pmet_HMR_0393  (cytosol)
   Genes: ACSL3 or SLC27A2 or ACSL1

49. (arm)
   AMP + linoleoyl-CoA + PPi → pmet_HMR_0397  (cytosol)
   Genes: ACSL3 or SLC27A2 or ACSL1

50. (arm)
   AMP + gamma-linolenoyl-CoA + PPi → pmet_HMR_0401  (cytosol)
   Genes: ACSL3 or SLC27A2 or ACSL1

51. (arm)
   AMP + dihomo-gamma-linolenoyl-CoA + PPi → pmet_HMR_0405  (cytosol)
   Genes: ACSL3 or SLC27A2 or ACSL1

52. (arm)
   AMP + arachidonyl-CoA + PPi → pmet_HMR_0409  (cytosol)
   Genes: ACSL3 or SLC27A2 or ACSL1

53. (arm)
   (7Z,10Z,13Z,16Z)-docosatetraenoyl-CoA + AMP + PPi → pmet_HMR_0413  (cytosol)
   Genes: ACSL3 or SLC27A2 or ACSL1

54. (arm)
   (9Z,12Z,15Z,18Z)-TTA + ATP + CoA → pmet_HMR_0417  (cytosol)
   Genes: ACSL3 or SLC27A2 or ACSL1

55. (arm)
   (6Z,9Z,12Z,15Z,18Z)-TPA + ATP + CoA → pmet_HMR_0421  (cytosol)
   Genes: ACSL3 or SLC27A2 or ACSL1

56. (arm)
   (4Z,7Z,10Z,13Z,16Z)-DPA + ATP + CoA → pmet_HMR_0425  (cytosol)
   Genes: ACSL3 or SLC27A2 or ACSL1

57. (arm)
   (11Z,14Z)-eicosadienoic acid + ATP + CoA → pmet_HMR_0429  (cytosol)
   Genes: ACSL3 or SLC27A2 or ACSL1

58. (arm)
   (13Z,16Z)-docosadienoic acid + ATP + CoA → pmet_HMR_0433  (cytosol)
   Genes: ACSL3 or SLC27A2 or ACSL1

59. (arm)
   10,13,16-docosatrienoyl-CoA + AMP + PPi → pmet_HMR_0437  (cytosol)
   Genes: ACSL3 or SLC27A2 or ACSL1

60. (reversible) (arm)
   ATP + CoA + lauric acid → pmet_HMR_0188_REV  (cytosol)
   Genes: ACSL3 or SLC27A2 or ACSL1

61. (reversible) (arm)
   ATP + CoA + tridecylic acid → pmet_HMR_0192_REV  (cytosol)
   Genes: ACSL3 or SLC27A2 or ACSL1

62. (reversible) (arm)
   ATP + CoA + myristic acid → pmet_HMR_0196_REV  (cytosol)
   Genes: ACSL3 or SLC27A2 or ACSL1

63. (reversible) (arm)
   (9E)-tetradecenoyl-CoA + AMP + PPi → pmet_HMR_0200_REV  (cytosol)
   Genes: ACSL3 or SLC27A2 or ACSL1

64. (reversible) (arm)
   (7Z)-tetradecenoyl-CoA + AMP + PPi → pmet_HMR_0204_REV  (cytosol)
   Genes: ACSL3 or SLC27A2 or ACSL1

65. (reversible) (arm)
   ATP + CoA + physeteric acid → pmet_HMR_0209_REV  (cytosol)
   Genes: ACSL3 or SLC27A2 or ACSL1

66. (reversible) (arm)
   ATP + CoA + pentadecylic acid → pmet_HMR_0213_REV  (cytosol)
   Genes: ACSL3 or SLC27A2 or ACSL1

67. (reversible) (arm)
   ATP + CoA + palmitate → pmet_HMR_0217_REV  (cytosol)
   Genes: ACSL3 or SLC27A2 or ACSL1

68. (reversible) (arm)
   ATP + CoA + palmitolate → pmet_HMR_0226_REV  (cytosol)
   Genes: ACSL3 or SLC27A2 or ACSL1

69. (reversible) (arm)
   7-palmitoleic acid + ATP + CoA → pmet_HMR_0233_REV  (cytosol)
   Genes: ACSL3 or SLC27A2 or ACSL1

70. (reversible) (arm)
   ATP + CoA + margaric acid → pmet_HMR_0237_REV  (cytosol)
   Genes: ACSL3 or SLC27A2 or ACSL1

71. (reversible) (arm)
   (10Z)-heptadecenoyl-CoA + AMP + PPi → pmet_HMR_0241_REV  (cytosol)
   Genes: ACSL3 or SLC27A2 or ACSL1

72. (reversible) (arm)
   9-heptadecylenic acid + ATP + CoA → pmet_HMR_0245_REV  (cytosol)
   Genes: ACSL3 or SLC27A2 or ACSL1

73. (reversible) (arm)
   ATP + CoA + stearate → pmet_HMR_0249_REV  (cytosol)
   Genes: ACOT2 or ACSL3 or SLC27A2 or ACSL1 or ACOT4

74. (reversible) (arm)
   (13Z)-octadecenoyl-CoA + AMP + PPi → pmet_HMR_0255_REV  (cytosol)
   Genes: ACSL3 or SLC27A2 or ACSL1

75. (reversible) (arm)
   ATP + cis-vaccenic acid + CoA → pmet_HMR_0259_REV  (cytosol)
   Genes: ACSL3 or SLC27A2 or ACSL1

76. (reversible) (arm)
   ATP + CoA + elaidate → pmet_HMR_0267_REV  (cytosol)
   Genes: ACSL3 or SLC27A2 or ACSL1

77. (reversible) (arm)
   (7Z)-octadecenoic acid + ATP + CoA → pmet_HMR_0271_REV  (cytosol)
   Genes: ACSL3 or SLC27A2 or ACSL1

78. (reversible) (arm)
   (6Z,9Z)-octadecadienoyl-CoA + AMP + PPi → pmet_HMR_0275_REV  (cytosol)
   Genes: ACSL3 or SLC27A2 or ACSL1

79. (reversible) (arm)
   ATP + CoA + nonadecylic acid → pmet_HMR_0279_REV  (cytosol)
   Genes: ACSL3 or SLC27A2 or ACSL1

80. (reversible) (arm)
   ATP + CoA + eicosanoate → pmet_HMR_0283_REV  (cytosol)
   Genes: ACSL3 or SLC27A2 or ACSL1

81. (reversible) (arm)
   (13Z)-eicosenoyl-CoA + AMP + PPi → pmet_HMR_0289_REV  (cytosol)
   Genes: ACSL3 or SLC27A2 or ACSL1

82. (reversible) (arm)
   ATP + cis-gondoic acid + CoA → pmet_HMR_0293_REV  (cytosol)
   Genes: ACSL3 or SLC27A2 or ACSL1

83. (reversible) (arm)
   9-eicosenoyl-CoA + AMP + PPi → pmet_HMR_0297_REV  (cytosol)
   Genes: ACSL3 or SLC27A2 or ACSL1

84. (reversible) (arm)
   8,11-eicosadienoic acid + ATP + CoA → pmet_HMR_0301_REV  (cytosol)
   Genes: ACSL3 or SLC27A2 or ACSL1

85. (reversible) (arm)
   ATP + CoA + mead acid → pmet_HMR_0305_REV  (cytosol)
   Genes: ACSL3 or SLC27A2 or ACSL1

86. (reversible) (arm)
   ATP + CoA + henicosanoic acid → pmet_HMR_0309_REV  (cytosol)
   Genes: ACSL3 or SLC27A2 or ACSL1

87. (reversible) (arm)
   ATP + behenic acid + CoA → pmet_HMR_0313_REV  (cytosol)
   Genes: ACSL3 or SLC27A2 or ACSL1

88. (reversible) (arm)
   ATP + cis-erucic acid + CoA → pmet_HMR_0319_REV  (cytosol)
   Genes: ACSL3 or SLC27A2 or ACSL1

89. (reversible) (arm)
   ATP + cis-cetoleic acid + CoA → pmet_HMR_0323_REV  (cytosol)
   Genes: ACSL3 or SLC27A2 or ACSL1

90. (reversible) (arm)
   ATP + CoA + tricosanoic acid → pmet_HMR_0327_REV  (cytosol)
   Genes: ACSL3 or SLC27A2 or ACSL1

91. (reversible) (arm)
   ATP + CoA + lignocerate → pmet_HMR_0331_REV  (cytosol)
   Genes: ACSL3 or SLC27A2 or ACSL1

92. (reversible) (arm)
   ATP + CoA + nervonic acid → pmet_HMR_0337_REV  (cytosol)
   Genes: ACSL3 or SLC27A2 or ACSL1

93. (reversible) (arm)
   ATP + cerotic acid + CoA → pmet_HMR_0341_REV  (cytosol)
   Genes: ACSL3 or SLC27A2 or ACSL1

94. (reversible) (arm)
   ATP + CoA + ximenic acid → pmet_HMR_0345_REV  (cytosol)
   Genes: ACSL3 or SLC27A2 or ACSL1

95. (reversible) (arm)
   ATP + CoA + linolenate → pmet_HMR_0349_REV  (cytosol)
   Genes: ACSL3 or SLC27A2 or ACSL1

96. (reversible) (arm)
   ATP + CoA + stearidonic acid → pmet_HMR_0353_REV  (cytosol)
   Genes: ACSL3 or SLC27A2 or ACSL1

97. (reversible) (arm)
   ATP + CoA + omega-3-arachidonic acid → pmet_HMR_0357_REV  (cytosol)
   Genes: ACSL3 or SLC27A2 or ACSL1

98. (reversible) (arm)
   ATP + CoA + EPA → pmet_HMR_0361_REV  (cytosol)
   Genes: ACSL3 or SLC27A2 or ACSL1

99. (reversible) (arm)
   ATP + CoA + DPA → pmet_HMR_0365_REV  (cytosol)
   Genes: ACSL3 or SLC27A2 or ACSL1

100. (reversible) (arm)
   (9Z,12Z,15Z,18Z,21Z)-tetracosapentaenoyl-CoA + AMP + PPi → pmet_HMR_0369_REV  (cytosol)
   Genes: ACSL3 or SLC27A2 or ACSL1

101. (reversible) (arm)
   (6Z,9Z,12Z,15Z,18Z,21Z)-tetracosahexaenoyl-CoA + AMP + PPi → pmet_HMR_0373_REV  (cytosol)
   Genes: ACSL3 or SLC27A2 or ACSL1

102. (reversible) (arm)
   ATP + CoA + DHA → pmet_HMR_0377_REV  (cytosol)
   Genes: ACSL3 or SLC27A2 or ACSL1

103. (reversible) (arm)
   (11Z,14Z,17Z)-eicosatrienoyl-CoA + AMP + PPi → pmet_HMR_0381_REV  (cytosol)
   Genes: ACSL3 or SLC27A2 or ACSL1

104. (reversible) (arm)
   13,16,19-docosatrienoyl-CoA + AMP + PPi → pmet_HMR_0385_REV  (cytosol)
   Genes: ACSL3 or SLC27A2 or ACSL1

105. (reversible) (arm)
   10,13,16,19-docosatetraenoyl-CoA + AMP + PPi → pmet_HMR_0389_REV  (cytosol)
   Genes: ACSL3 or SLC27A2 or ACSL1

106. (reversible) (arm)
   12,15,18,21-tetracosatetraenoyl-CoA + AMP + PPi → pmet_HMR_0393_REV  (cytosol)
   Genes: ACSL3 or SLC27A2 or ACSL1

107. (reversible) (arm)
   ATP + CoA + linoleate → pmet_HMR_0397_REV  (cytosol)
   Genes: ACSL3 or SLC27A2 or ACSL1

108. (reversible) (arm)
   ATP + CoA + gamma-linolenate → pmet_HMR_0401_REV  (cytosol)
   Genes: ACSL3 or SLC27A2 or ACSL1

109. (reversible) (arm)
   ATP + CoA + dihomo-gamma-linolenate → pmet_HMR_0405_REV  (cytosol)
   Genes: ACSL3 or SLC27A2 or ACSL1

110. (reversible) (arm)
   arachidonate + ATP + CoA → pmet_HMR_0409_REV  (cytosol)
   Genes: ACSL3 or SLC27A2 or ACSL1

111. (reversible) (arm)
   adrenic acid + ATP + CoA → pmet_HMR_0413_REV  (cytosol)
   Genes: ACSL3 or SLC27A2 or ACSL1

112. (reversible) (arm)
   (9Z,12Z,15Z,18Z)-tetracosatetraenoyl-CoA + AMP + PPi → pmet_HMR_0417_REV  (cytosol)
   Genes: ACSL3 or SLC27A2 or ACSL1

113. (reversible) (arm)
   (6Z,9Z,12Z,15Z,18Z)-tetracosapentaenoyl-CoA + AMP + PPi → pmet_HMR_0421_REV  (cytosol)
   Genes: ACSL3 or SLC27A2 or ACSL1

114. (reversible) (arm)
   (4Z,7Z,10Z,13Z,16Z)-docosapentaenoyl-CoA + AMP + PPi → pmet_HMR_0425_REV  (cytosol)
   Genes: ACSL3 or SLC27A2 or ACSL1

115. (reversible) (arm)
   (11Z,14Z)-eicosadienoyl-CoA + AMP + PPi → pmet_HMR_0429_REV  (cytosol)
   Genes: ACSL3 or SLC27A2 or ACSL1

116. (reversible) (arm)
   (13Z,16Z)-docosadienoyl-CoA + AMP + PPi → pmet_HMR_0433_REV  (cytosol)
   Genes: ACSL3 or SLC27A2 or ACSL1

117. (reversible) (arm)
   10,13,16-docosatriynoic acid + ATP + CoA → pmet_HMR_0437_REV  (cytosol)
   Genes: ACSL3 or SLC27A2 or ACSL1

Subsystem: Fatty acid activation (cytosolic)